A KEGG organism pathway
Organism: Flavobacteriaceae bacterium UJ101 (Prokaryotes > Bacteria > Bacteroidota > unclassified Flavobacteriaceae) (part 2 of 6)
Genes are placed on KEGG's reference pathway by orthology. The organism may not use every step.

Reaction sequence 12:
3) L-Aspartate 4-semialdehyde <=> L-Homoserine. L-Homoserine + NAD+ <=> L-Aspartate 4-semialdehyde + NADH + H+ (R01773, EC 1.1.1.3). Catalysed by bifunctional aspartokinase / homoserine dehydrogenase 1: thrA. Alternatively: L-Homoserine + NADP+ <=> L-Aspartate 4-semialdehyde + NADPH + H+ (R01775, EC 1.1.1.3). Catalysed by bifunctional aspartokinase / homoserine dehydrogenase 1: thrA.
4) L-Homoserine <=> O-Phospho-L-homoserine. ATP + L-Homoserine <=> ADP + O-Phospho-L-homoserine (R01771, EC 2.7.1.39). Catalysed by homoserine kinase: thrB1 (UJ101_01685).
5) O-Phospho-L-homoserine <=> L-Threonine. O-Phospho-L-homoserine + H2O <=> L-Threonine + Orthophosphate (R01466, EC 4.2.3.1). Catalysed by threonine synthase: thrC (UJ101_01684).

Reaction sequence 13 (genes listed for only part of it):
1) Geranylgeranyl diphosphate <=> Prephytoene diphosphate. 2 Geranylgeranyl diphosphate <=> Diphosphate + Prephytoene diphosphate (R02065, EC 2.5.1.32). Catalysed by 15-cis-phytoene synthase: crtB (UJ101_02154).
2) Prephytoene diphosphate <=> 15-cis-Phytoene. Prephytoene diphosphate <=> Diphosphate + 15-cis-Phytoene (R04218, EC 2.5.1.32). Catalysed by 15-cis-phytoene synthase: crtB.
3) 15-cis-Phytoene <=> 15,9'-dicis-Phytofluene. Reaction R09653. No gene is listed for this step.
4) 15,9'-dicis-Phytofluene <=> 9,15,9'-tricis-zeta-Carotene. Reaction R09654. No gene is listed for this step.
5) 9,15,9'-tricis-zeta-Carotene <=> 9,9'-dicis-zeta-Carotene. Reaction R09655. No gene is listed for this step.
6) 9,9'-dicis-zeta-Carotene <=> 7,9,9'-tricis-Neurosporene. Reaction R09656. No gene is listed for this step.
7) 7,9,9'-tricis-Neurosporene <=> 7,9,7',9'-tetracis-Lycopene. Reaction R09658. No gene is listed for this step.
8) 7,9,7',9'-tetracis-Lycopene <=> Lycopene. Reaction R07512. No gene is listed for this step.
9) From the product of step 2: 15-cis-Phytoene <=> all-trans-Phytofluene. 15-cis-Phytoene + Acceptor <=> all-trans-Phytofluene + Reduced acceptor (R09692, EC 1.3.99.28, 1.3.99.29, 1.3.99.31). Catalysed by phytoene desaturase: crtI (UJ101_02153).
10) all-trans-Phytofluene <=> all-trans-zeta-Carotene. all-trans-Phytofluene + Acceptor <=> all-trans-zeta-Carotene + Reduced acceptor (R04787, EC 1.3.99.28, 1.3.99.29, 1.3.99.31). Catalysed by phytoene desaturase: crtI.
11) all-trans-zeta-Carotene <=> all-trans-Neurosporene. all-trans-zeta-Carotene + Reduced acceptor + Oxygen <=> all-trans-Neurosporene + 2 H2O + Acceptor (R04798, EC 1.3.99.26, 1.3.99.28, 1.3.99.31). Catalysed by phytoene desaturase: crtI.
12) all-trans-Neurosporene <=> Lycopene. all-trans-Neurosporene + Reduced acceptor + Oxygen <=> Lycopene + Acceptor + 2 H2O (R04800, EC 1.3.99.26, 1.3.99.31). Catalysed by phytoene desaturase: crtI.

Reaction sequence 14:
1) Nitrate <=> Nitrite. Nitrite + Acceptor + H2O <=> Nitrate + Reduced acceptor (R00798, EC 1.7.99.-). Catalysed by nitrate reductase (cytochrome): napA (UJ101_02459); nitrate reductase (cytochrome), electron transfer subunit: UJ101_02458.
* Alternative to step 1: Nitrate <=> Nitrite. 2 Ferrocytochrome + Nitrate <=> 2 Ferricytochrome + Nitrite + H2O (R03071, EC 1.9.6.1). Catalysed by nitrate reductase (cytochrome): napA.
2) Nitrite <=> Nitric oxide. Nitric oxide + H2O + Ferricytochrome c <=> Nitrite + Ferrocytochrome c + H+ (R00783, EC 1.7.2.1). Catalysed by nitrite reductase (NO-forming): nirK (UJ101_02130). Alternatively: Nitric oxide + H2O + Oxidized azurin <=> Nitrite + Reduced azurin + H+ (R00785, EC 1.7.2.1). Catalysed by nitrite reductase (NO-forming): nirK.
3) Nitric oxide <=> Nitrous oxide. 2 Nitric oxide + 2 Ferrocytochrome c + 2 H+ <=> Nitrous oxide + 2 Ferricytochrome c + H2O (R00294, EC 1.7.2.5). Catalysed by nitric oxide reductase subunit C: UJ101_02128; nitric oxide reductase subunit B: norB (UJ101_00222), UJ101_02129.
4) Nitrous oxide <=> Nitrogen. Nitrogen + 2 Ferricytochrome c + H2O <=> Nitrous oxide + 2 Ferrocytochrome c + 2 H+ (R02804, EC 1.7.2.4). Catalysed by nitrous-oxide reductase: nosZ (UJ101_02274).

Reaction sequence 15:
1) IMP <=> Xanthosine 5'-phosphate. IMP + NAD+ + H2O <=> Xanthosine 5'-phosphate + NADH + H+ (R01130, EC 1.1.1.205). Catalysed by IMP dehydrogenase: guaB (UJ101_00842).
2) Xanthosine 5'-phosphate <=> GMP. ATP + Xanthosine 5'-phosphate + Ammonia <=> AMP + Diphosphate + GMP (R01230, EC 6.3.5.2). Catalysed by GMP synthase (glutamine-hydrolysing): guaA|GMPS (UJ101_00843). Alternatively: ATP + Xanthosine 5'-phosphate + L-Glutamine + H2O <=> AMP + Diphosphate + GMP + L-Glutamate (R01231, EC 6.3.5.2). Catalysed by GMP synthase (glutamine-hydrolysing): guaA|GMPS.
3) GMP <=> GDP. ATP + GMP <=> ADP + GDP (R00332, EC 2.7.4.8). Catalysed by guanylate kinase: gmk (UJ101_01352).
4) GDP <=> GTP. ATP + GDP <=> ADP + GTP (R00330, EC 2.7.4.6). Catalysed by nucleoside-diphosphate kinase: ndk|NME.

Reaction sequence 16:
1) UMP <=> UDP. ATP + UMP <=> ADP + UDP (R00158, EC 2.7.4.22). Catalysed by uridylate kinase: pyrH (UJ101_01168).
2) UDP <=> UTP. ATP + UDP <=> ADP + UTP (R00156, EC 2.7.4.6). Catalysed by nucleoside-diphosphate kinase: ndk|NME.
3) UTP <=> CTP. ATP + UTP + Ammonia <=> ADP + Orthophosphate + CTP (R00571, EC 6.3.4.2). Catalysed by CTP synthase: pyrG|CTPS (UJ101_02354). Alternatively: ATP + UTP + L-Glutamine + H2O <=> ADP + Orthophosphate + CTP + L-Glutamate (R00573, EC 6.3.4.2). Catalysed by CTP synthase: pyrG|CTPS.
4) CTP <=> CDP. ATP + CDP <=> ADP + CTP (R00570, EC 2.7.4.6). Catalysed by nucleoside-diphosphate kinase: ndk|NME.

Reaction sequence 17:
1) L-Aspartate <=> Iminoaspartate. L-Aspartate + Oxygen <=> Iminoaspartate + Hydrogen peroxide (R00481, EC 1.4.3.16). Catalysed by L-aspartate oxidase: nadB (UJ101_01396).
2) Iminoaspartate <=> Quinolinate. Quinolinate + 2 H2O + Orthophosphate <=> Iminoaspartate + Glycerone phosphate (R04292, EC 2.5.1.72). Catalysed by quinolinate synthase: nadA (UJ101_01439).
3) Quinolinate <=> Nicotinate D-ribonucleotide. Nicotinate D-ribonucleotide + Diphosphate + CO2 <=> Quinolinate + 5-Phospho-alpha-D-ribose 1-diphosphate (R03348, EC 2.4.2.19). Catalysed by nicotinate-nucleotide pyrophosphorylase (carboxylating): nadC|QPRT (UJ101_01317).
4) Nicotinate D-ribonucleotide <=> Deamino-NAD+. ATP + Nicotinate D-ribonucleotide <=> Diphosphate + Deamino-NAD+ (R03005, EC 2.7.7.18). Catalysed by nicotinate-nucleotide adenylyltransferase: nadD (UJ101_01097).
5) Deamino-NAD+ <=> NAD+. ATP + Deamino-NAD+ + Ammonia <=> AMP + Diphosphate + NAD+ (R00189, EC 6.3.1.5). Catalysed by NAD+ synthase: nadE (UJ101_01814).

Reaction sequence 18:
1) L-Valine <=> 3-Methyl-2-oxobutanoic acid. Reaction R01214 (ilvE, UJ101_02362), as in step 5 of reaction sequence 3.
2) 3-Methyl-2-oxobutanoic acid <=> 2-Dehydropantoate. 5,10-Methylenetetrahydrofolate + 3-Methyl-2-oxobutanoic acid + H2O <=> Tetrahydrofolate + 2-Dehydropantoate (R01226, EC 2.1.2.11). Catalysed by 3-methyl-2-oxobutanoate hydroxymethyltransferase: panB (UJ101_02577).
3) 2-Dehydropantoate <=> (R)-Pantoate. (R)-Pantoate + NADP+ <=> 2-Dehydropantoate + NADPH + H+ (R02472, EC 1.1.1.169). Catalysed by 2-dehydropantoate 2-reductase: panE|apbA (UJ101_01154).
4) New starting compound: L-Aspartate <=> beta-Alanine. L-Aspartate <=> beta-Alanine + CO2 (R00489, EC 4.1.1.11). Catalysed by aspartate 1-decarboxylase: panD (UJ101_01616); tyrosine decarboxylase / aspartate 1-decarboxylase: mfnA|adc (UJ101_00805).
5) (R)-Pantoate + beta-Alanine <=> Pantothenate. ATP + (R)-Pantoate + beta-Alanine <=> AMP + Diphosphate + Pantothenate (R02473, EC 6.3.2.1). Catalysed by pantoate--beta-alanine ligase: panC (UJ101_01615).

Reaction sequence 19:
1) D-Fructose 6-phosphate + D-Glyceraldehyde 3-phosphate <=> D-Erythrose 4-phosphate + D-Xylulose 5-phosphate (R01067, EC 2.2.1.1). Catalysed by transketolase: tktA|tktB (UJ101_02523), UJ101_02526.
2) D-Erythrose 4-phosphate + D-Fructose 6-phosphate <=> Sedoheptulose 7-phosphate + D-Glyceraldehyde 3-phosphate. Sedoheptulose 7-phosphate + D-Glyceraldehyde 3-phosphate <=> D-Erythrose 4-phosphate + D-Fructose 6-phosphate (R08575, EC 2.2.1.2). Catalysed by transaldolase: talA|talB (UJ101_02239).
3) Sedoheptulose 7-phosphate + D-Glyceraldehyde 3-phosphate <=> D-Ribose 5-phosphate + D-Xylulose 5-phosphate (R01641, EC 2.2.1.1). Catalysed by transketolase: tktA|tktB, UJ101_02526.
4) D-Xylulose 5-phosphate <=> D-Ribulose 5-phosphate. D-Ribulose 5-phosphate <=> D-Xylulose 5-phosphate (R01529, EC 5.1.3.1). Catalysed by ribulose-phosphate 3-epimerase: rpe|RPE (UJ101_00381).
5) D-Ribulose 5-phosphate <=> D-Ribose 5-phosphate. D-Ribose 5-phosphate <=> D-Ribulose 5-phosphate (R01056, EC 5.3.1.6). Catalysed by ribose 5-phosphate isomerase B: rpiB (UJ101_01293).

Reaction sequence 20:
1) Pantothenate <=> D-4'-Phosphopantothenate. ATP + Pantothenate <=> ADP + D-4'-Phosphopantothenate (R03018, EC 2.7.1.33). Catalysed by type III pantothenate kinase: coaX (UJ101_00967).
2) D-4'-Phosphopantothenate <=> (R)-4'-Phosphopantothenoyl-L-cysteine. CTP + D-4'-Phosphopantothenate + L-Cysteine <=> CMP + Diphosphate + (R)-4'-Phosphopantothenoyl-L-cysteine (R04231, EC 6.3.2.5). Catalysed by phosphopantothenoylcysteine decarboxylase / phosphopantothenate---cysteine ligase: coaBC|dfp (UJ101_00724).
3) (R)-4'-Phosphopantothenoyl-L-cysteine <=> Pantetheine 4'-phosphate. (R)-4'-Phosphopantothenoyl-L-cysteine <=> Pantetheine 4'-phosphate + CO2 (R03269, EC 4.1.1.36). Catalysed by phosphopantothenoylcysteine decarboxylase / phosphopantothenate---cysteine ligase: coaBC|dfp.
4) Pantetheine 4'-phosphate <=> Dephospho-CoA. ATP + Pantetheine 4'-phosphate <=> Diphosphate + Dephospho-CoA (R03035, EC 2.7.7.3). Catalysed by pantetheine-phosphate adenylyltransferase: coaD|kdtB (UJ101_00599).
5) Dephospho-CoA <=> CoA. ATP + Dephospho-CoA <=> ADP + CoA (R00130, EC 2.7.1.24). Catalysed by dephospho-CoA kinase: UJ101_01025.

Reaction sequence 21:
1) Pimeloyl-[acyl-carrier protein] <=> 8-Amino-7-oxononanoate. Pimeloyl-[acyl-carrier protein] + L-Alanine <=> 8-Amino-7-oxononanoate + Acyl-carrier protein + CO2 (R10124, EC 2.3.1.47). Catalysed by 8-amino-7-oxononanoate synthase: bioF (UJ101_00385).
2) New starting compound: Pimeloyl-CoA <=> 8-Amino-7-oxononanoate. Pimeloyl-CoA + L-Alanine <=> 8-Amino-7-oxononanoate + CoA + CO2 (R03210, EC 2.3.1.47). Catalysed by 8-amino-7-oxononanoate synthase: bioF.
3) 8-Amino-7-oxononanoate <=> 7,8-Diaminononanoate. S-Adenosyl-L-methionine + 8-Amino-7-oxononanoate <=> S-Adenosyl-4-methylthio-2-oxobutanoate + 7,8-Diaminononanoate (R03231, EC 2.6.1.62). Catalysed by adenosylmethionine---8-amino-7-oxononanoate aminotransferase: bioA (UJ101_01846).
4) 7,8-Diaminononanoate <=> Dethiobiotin. ATP + 7,8-Diaminononanoate + CO2 <=> ADP + Orthophosphate + Dethiobiotin (R03182, EC 6.3.3.3). Catalysed by dethiobiotin synthetase: bioD (UJ101_00383).
5) Dethiobiotin <=> Biotin. Dethiobiotin + Sulfur donor + 2 S-Adenosyl-L-methionine + 2 e- + 2 H+ <=> Biotin + 2 L-Methionine + 2 5'-Deoxyadenosine (R01078, EC 2.8.1.6). Catalysed by biotin synthase: bioB (UJ101_02072).

Reaction sequence 22:
1) IMP <=> N6-(1,2-Dicarboxyethyl)-AMP. GTP + IMP + L-Aspartate <=> GDP + Orthophosphate + N6-(1,2-Dicarboxyethyl)-AMP (R01135, EC 6.3.4.4). Catalysed by adenylosuccinate synthase: purA|ADSS (UJ101_01926).
2) N6-(1,2-Dicarboxyethyl)-AMP <=> AMP. N6-(1,2-Dicarboxyethyl)-AMP <=> Fumarate + AMP (R01083, EC 4.3.2.2). Catalysed by adenylosuccinate lyase: purB|ADSL (UJ101_00332).
3) AMP <=> ADP. ATP + AMP <=> 2 ADP (R00127, EC 2.7.4.3). Catalysed by adenylate kinase: adk|AK (UJ101_00796).
4) ADP <=> ATP. ATP + NDP <=> ADP + Nucleoside triphosphate (R00331, EC 2.7.4.6). Catalysed by nucleoside-diphosphate kinase: ndk|NME.

Reaction sequence 23:
1) D-Ribulose 5-phosphate <=> D-Arabinose 5-phosphate. D-Arabinose 5-phosphate <=> D-Ribulose 5-phosphate (R01530, EC 5.3.1.13). Catalysed by arabinose-5-phosphate isomerase: kdsD|kpsF (UJ101_00008).
2) D-Arabinose 5-phosphate <=> 3-Deoxy-D-manno-octulosonate 8-phosphate. 3-Deoxy-D-manno-octulosonate 8-phosphate + Orthophosphate <=> Phosphoenolpyruvate + D-Arabinose 5-phosphate + H2O (R03254, EC 2.5.1.55). Catalysed by 2-dehydro-3-deoxyphosphooctonate aldolase (KDO 8-P synthase): kdsA (UJ101_00801).
3) 3-Deoxy-D-manno-octulosonate 8-phosphate <=> 3-Deoxy-D-manno-octulosonate. 3-Deoxy-D-manno-octulosonate 8-phosphate + H2O <=> 3-Deoxy-D-manno-octulosonate + Orthophosphate (R03350, EC 3.1.3.45). Catalysed by 3-deoxy-D-manno-octulosonate 8-phosphate phosphatase (KDO 8-P phosphatase): kdsC (UJ101_01757).
4) 3-Deoxy-D-manno-octulosonate <=> CMP-3-deoxy-D-manno-octulosonate. CTP + 3-Deoxy-D-manno-octulosonate <=> Diphosphate + CMP-3-deoxy-D-manno-octulosonate (R03351, EC 2.7.7.38). Catalysed by 3-deoxy-manno-octulosonate cytidylyltransferase (CMP-KDO synthetase): kdsB (UJ101_00785).

Reaction sequence 24:
1) Tetrahydrofolate <=> 5,10-Methylenetetrahydrofolate. 5,10-Methylenetetrahydrofolate + Glycine + H2O <=> Tetrahydrofolate + L-Serine (R00945, EC 2.1.2.1). Catalysed by glycine hydroxymethyltransferase: glyA|SHMT (UJ101_00397).
2) 5,10-Methylenetetrahydrofolate <=> 5,10-Methenyltetrahydrofolate. 5,10-Methylenetetrahydrofolate + NADP+ <=> 5,10-Methenyltetrahydrofolate + NADPH (R01220, EC 1.5.1.5). Catalysed by methylenetetrahydrofolate dehydrogenase (NADP+) / methenyltetrahydrofolate cyclohydrolase: folD (UJ101_00787).
3) 5,10-Methenyltetrahydrofolate <=> 10-Formyltetrahydrofolate. 5,10-Methenyltetrahydrofolate + H2O <=> 10-Formyltetrahydrofolate + H+ (R01655, EC 3.5.4.9). Catalysed by methylenetetrahydrofolate dehydrogenase (NADP+) / methenyltetrahydrofolate cyclohydrolase: folD.
4) 10-Formyltetrahydrofolate <=> Tetrahydrofolate. Tetrahydrofolate + Formate + ATP <=> ADP + Orthophosphate + 10-Formyltetrahydrofolate (R00943, EC 6.3.4.3). Catalysed by formate--tetrahydrofolate ligase: fhs (UJ101_00167).

Reaction sequence 25 (genes listed for only part of it):
1) L-Histidine <=> Urocanate. L-Histidine <=> Urocanate + Ammonia (R01168, EC 4.3.1.3). Catalysed by histidine ammonia-lyase: hutH|HAL (UJ101_01633).
2) Urocanate <=> 4-Imidazolone-5-propanoate. 4-Imidazolone-5-propanoate <=> Urocanate + H2O (R02914, EC 4.2.1.49). Catalysed by urocanate hydratase: hutU|UROC1 (UJ101_01634).
3) 4-Imidazolone-5-propanoate <=> N-Formimino-L-glutamate. 4-Imidazolone-5-propanoate + H2O <=> N-Formimino-L-glutamate (R02288, EC 3.5.2.7). Catalysed by imidazolonepropionase: hutI|AMDHD1 (UJ101_01638).
4) N-Formimino-L-glutamate <=> N-Formyl-L-glutamate. Reaction R02286. No gene is listed for this step.
5) N-Formyl-L-glutamate <=> L-Glutamate. Reaction R00525. No gene is listed for this step.
* Alternative to steps 4-5: N-Formimino-L-glutamate <=> L-Glutamate. N-Formimino-L-glutamate + H2O <=> L-Glutamate + Formamide (R02285, EC 3.5.3.8). Catalysed by formiminoglutamase: hutG (UJ101_00975), UJ101_01596.

Reaction sequence 26:
1) Pyruvate <=> (R)-2-Methylmalate. Acetyl-CoA + Pyruvate + H2O <=> (R)-2-Methylmalate + CoA (R07399, EC 2.3.3.21). Catalysed by (R)-citramalate synthase: cimA (UJ101_01114).
2) (R)-2-Methylmalate <=> 2-Methylmaleate. (R)-2-Methylmalate <=> 2-Methylmaleate + H2O (R03896, EC 4.2.1.35). Catalysed by 3-isopropylmalate/(R)-2-methylmalate dehydratase large subunit: leuC (UJ101_01116); 3-isopropylmalate/(R)-2-methylmalate dehydratase small subunit: leuD (UJ101_01115).
3) 2-Methylmaleate <=> D-erythro-3-Methylmalate. 2-Methylmaleate + H2O <=> D-erythro-3-Methylmalate (R03898, EC 4.2.1.35). Catalysed by 3-isopropylmalate/(R)-2-methylmalate dehydratase large subunit: leuC; 3-isopropylmalate/(R)-2-methylmalate dehydratase small subunit: leuD.
4) D-erythro-3-Methylmalate <=> 2-Oxobutanoate. 2-Oxobutanoate + CO2 + NADH + H+ <=> D-erythro-3-Methylmalate + NAD+ (R00994, EC 1.1.1.85). Catalysed by 3-isopropylmalate dehydrogenase: leuB (UJ101_01112).

Reaction sequence 27:
1) Glycine + Lipoylprotein <=> [Protein]-S8-aminomethyldihydrolipoyllysine + CO2 (R03425, EC 1.4.4.2). Catalysed by glycine cleavage system P protein (glycine dehydrogenase): GLDC|gcvP (UJ101_00494).
2) [Protein]-S8-aminomethyldihydrolipoyllysine + Tetrahydrofolate <=> Dihydrolipoylprotein + 5,10-Methylenetetrahydrofolate + Ammonia (R04125, EC 2.1.2.10). Catalysed by glycine cleavage system T protein (aminomethyltransferase): gcvT|AMT (UJ101_01505).
3) Dihydrolipoylprotein <=> Lipoylprotein. Dihydrolipoylprotein + NAD+ <=> Lipoylprotein + NADH + H+ (R03815, EC 1.8.1.4). Catalysed by dihydrolipoyl dehydrogenase: DLD|lpd|pdhD, UJ101_02540.
4) From the substrate of step 2: Glycine + Tetrahydrofolate <=> Ammonia + 5,10-Methylenetetrahydrofolate. Glycine + Tetrahydrofolate + NAD+ <=> 5,10-Methylenetetrahydrofolate + Ammonia + CO2 + NADH + H+ (R01221, EC 1.4.1.27). Catalysed by glycine cleavage system P protein (glycine dehydrogenase): GLDC|gcvP; dihydrolipoyl dehydrogenase: DLD|lpd|pdhD, UJ101_02540; glycine cleavage system T protein (aminomethyltransferase): gcvT|AMT; glycine cleavage system H protein: UJ101_01019.

Reaction sequence 28:
1) D-Galactose <=> alpha-D-Galactose (R10619, EC 5.1.3.3). Catalysed by aldose 1-epimerase: galM|GALM (UJ101_00826).
2) alpha-D-Galactose <=> alpha-D-Galactose 1-phosphate. ATP + alpha-D-Galactose <=> ADP + alpha-D-Galactose 1-phosphate (R01092, EC 2.7.1.6). Catalysed by galactokinase: galK (UJ101_00829).
3) alpha-D-Galactose 1-phosphate + UDP-glucose <=> UDP-alpha-D-galactose + D-Glucose 1-phosphate. UDP-glucose + alpha-D-Galactose 1-phosphate <=> D-Glucose 1-phosphate + UDP-alpha-D-galactose (R00955, EC 2.7.7.12). Catalysed by UDPglucose--hexose-1-phosphate uridylyltransferase: galT|GALT (UJ101_00830).
4) UDP-alpha-D-galactose <=> UDP-glucose. UDP-glucose <=> UDP-alpha-D-galactose (R00291, EC 5.1.3.2). Catalysed by UDP-glucose 4-epimerase: galE|GALE (UJ101_00289), UJ101_00548, UJ101_02375.

Reaction sequence 29:
1) 3-Methyl-2-oxobutanoic acid + Acetyl-CoA <=> alpha-Isopropylmalate. alpha-Isopropylmalate + CoA <=> Acetyl-CoA + 3-Methyl-2-oxobutanoic acid + H2O (R01213, EC 2.3.3.13). Catalysed by 2-isopropylmalate synthase: leuA (UJ101_01117).
2) alpha-Isopropylmalate => (2R,3S)-3-Isopropylmalate. alpha-Isopropylmalate <=> 2-Isopropylmaleate + H2O (R03968, EC 4.2.1.33). Catalysed by 3-isopropylmalate/(R)-2-methylmalate dehydratase large subunit: leuC; 3-isopropylmalate/(R)-2-methylmalate dehydratase small subunit: leuD. Then: (2R,3S)-3-Isopropylmalate <=> 2-Isopropylmaleate + H2O (R04001, EC 4.2.1.33). Catalysed by 3-isopropylmalate/(R)-2-methylmalate dehydratase large subunit: leuC; 3-isopropylmalate/(R)-2-methylmalate dehydratase small subunit: leuD.
3) (2R,3S)-3-Isopropylmalate <=> 4-Methyl-2-oxopentanoate. (2R,3S)-3-Isopropylmalate + NAD+ <=> (2S)-2-Isopropyl-3-oxosuccinate + NADH + H+ (R04426, EC 1.1.1.85). Catalysed by 3-isopropylmalate dehydrogenase: leuB. Then: 4-Methyl-2-oxopentanoate + CO2 <=> (2S)-2-Isopropyl-3-oxosuccinate (R01652). Non-enzymatic.

Reaction sequence 30 (genes listed for only part of it):
1) Acetyl-CoA <=> Malonyl-CoA. ATP + Acetyl-CoA + HCO3- <=> ADP + Orthophosphate + Malonyl-CoA (R00742, EC 6.4.1.2). Catalysed by acetyl-CoA carboxylase, biotin carboxylase subunit: accC (UJ101_01729); acetyl-CoA carboxylase carboxyl transferase subunit alpha: accA (UJ101_00524); acetyl-CoA carboxylase carboxyl transferase subunit beta: accD (UJ101_00782); acetyl-CoA carboxylase biotin carboxyl carrier protein: oadA (UJ101_01728).
2) Malonyl-CoA <=> Malonyl-[acyl-carrier protein]. Malonyl-CoA + Acyl-carrier protein <=> CoA + Malonyl-[acyl-carrier protein] (R01626, EC 2.3.1.39). Catalysed by [acyl-carrier-protein] S-malonyltransferase: fabD (UJ101_02263).
3) From the substrate of step 1: Acetyl-CoA <=> Acetyl-[acyl-carrier protein]. Reaction R01624. No gene is listed for this step.
4) Acetyl-[acyl-carrier protein] + Malonyl-[acyl-carrier protein] <=> Acetoacetyl-[acp]. Reaction R04355 (fabF), as in step 1 of reaction sequence 1.
* Alternative to steps 3-4: Acetyl-CoA + Malonyl-[acyl-carrier protein] <=> Acetoacetyl-[acp]. Acetyl-CoA + Malonyl-[acyl-carrier protein] <=> Acetoacetyl-[acp] + CoA + CO2 (R10707, EC 2.3.1.180). Catalysed by 3-oxoacyl-[acyl-carrier-protein] synthase III: fabH (UJ101_00838), UJ101_01727, UJ101_02535.

Reaction sequence 31:
1) D-Glucose 1-phosphate <=> dTDP-glucose. dTTP + D-Glucose 1-phosphate <=> Diphosphate + dTDP-glucose (R02328, EC 2.7.7.24). Catalysed by glucose-1-phosphate thymidylyltransferase: UJ101_00545, UJ101_00770.
2) dTDP-glucose <=> dTDP-4-oxo-6-deoxy-D-glucose. dTDP-glucose <=> dTDP-4-oxo-6-deoxy-D-glucose + H2O (R06513, EC 4.2.1.46). Catalysed by dTDP-glucose 4,6-dehydratase: rfbB|rffG (UJ101_00549).
3) dTDP-4-oxo-6-deoxy-D-glucose <=> dTDP-4-dehydro-beta-L-rhamnose (R06514, EC 5.1.3.13). Catalysed by dTDP-4-dehydrorhamnose 3,5-epimerase: rfbC|rmlC (UJ101_00141).
4) dTDP-4-dehydro-beta-L-rhamnose <=> dTDP-L-rhamnose. dTDP-L-rhamnose + NADP+ <=> dTDP-4-dehydro-beta-L-rhamnose + NADPH + H+ (R02777, EC 1.1.1.133). Catalysed by dTDP-4-dehydrorhamnose reductase: rfbD|rmlD (UJ101_01362).

Reaction sequence 32:
1) Octanoyl-[acp] <=> [Lipoyl-carrier protein E2]-N6-octanoyl-L-lysine. Octanoyl-[acp] + Lipoyl-carrier protein E2 <=> [Lipoyl-carrier protein E2]-N6-octanoyl-L-lysine + Acyl-carrier protein (R12427, EC 2.3.1.181). Catalysed by lipoyl(octanoyl) transferase: lipB (UJ101_01953).
2) [Lipoyl-carrier protein E2]-N6-octanoyl-L-lysine <=> Enzyme N6-(dihydrolipoyl)lysine. [Lipoyl-carrier protein E2]-N6-octanoyl-L-lysine + [Fe-S] cluster scaffold protein carrying a [4Fe-4S]2+ cluster + 2 S-Adenosyl-L-methionine + 2 Reduced [2Fe-2S] ferredoxin + 8 H+ <=> Enzyme N6-(dihydrolipoyl)lysine + [Fe-S] cluster scaffold protein + 2 Hydrogen sulfide + 4 Fe2+ + 2 L-Methionine + 2 5'-Deoxyadenosine + 2 Oxidized [2Fe-2S] ferredoxin (R12423, EC 2.8.1.8). Catalysed by lipoyl synthase: lipA (UJ101_02139).
3) From the substrate of step 1: Octanoyl-[acp] <=> [Glycine cleavage system H]-N6-octanoyl-L-lysine. Octanoyl-[acp] + Glycine cleavage system H <=> [Glycine cleavage system H]-N6-octanoyl-L-lysine + Acyl-carrier protein (R12428, EC 2.3.1.181). Catalysed by lipoyl(octanoyl) transferase: lipB.
4) [Glycine cleavage system H]-N6-octanoyl-L-lysine <=> Dihydrolipoylprotein. [Glycine cleavage system H]-N6-octanoyl-L-lysine + [Fe-S] cluster scaffold protein carrying a [4Fe-4S]2+ cluster + 2 S-Adenosyl-L-methionine + 2 Reduced [2Fe-2S] ferredoxin + 8 H+ <=> Dihydrolipoylprotein + [Fe-S] cluster scaffold protein + 2 Hydrogen sulfide + 4 Fe2+ + 2 L-Methionine + 2 5'-Deoxyadenosine + 2 Oxidized [2Fe-2S] ferredoxin (R12424, EC 2.8.1.8). Catalysed by lipoyl synthase: lipA.

Reaction sequence 33:
1) L-Ornithine <=> L-Glutamate 5-semialdehyde. L-Ornithine + 2-Oxoglutarate <=> L-Glutamate 5-semialdehyde + L-Glutamate (R00667, EC 2.6.1.13). Catalysed by ornithine--oxo-acid transaminase: UJ101_00256.
2) L-Glutamate 5-semialdehyde <=> (S)-1-Pyrroline-5-carboxylate. L-Glutamate 5-semialdehyde <=> (S)-1-Pyrroline-5-carboxylate + H2O (R03314). Non-enzymatic.
3) (S)-1-Pyrroline-5-carboxylate <=> L-Proline. L-Proline + NAD+ <=> (S)-1-Pyrroline-5-carboxylate + NADH + H+ (R01248, EC 1.5.1.2). Catalysed by pyrroline-5-carboxylate reductase: proC (UJ101_01435). Alternatively: L-Proline + NADP+ <=> (S)-1-Pyrroline-5-carboxylate + NADPH + H+ (R01251, EC 1.5.1.2). Catalysed by pyrroline-5-carboxylate reductase: proC.
4) L-Proline <=> (S)-1-Pyrroline-5-carboxylate. L-Proline + Quinone <=> (S)-1-Pyrroline-5-carboxylate + Hydroquinone (R01253, EC 1.5.5.2). Catalysed by proline dehydrogenase: PRODH (UJ101_02571).

Reaction sequence 34:
1) 3-Phospho-D-glycerate <=> 3-Phosphonooxypyruvate. 3-Phospho-D-glycerate + NAD+ <=> 3-Phosphonooxypyruvate + NADH + H+ (R01513, EC 1.1.1.95). Catalysed by D-3-phosphoglycerate dehydrogenase / 2-oxoglutarate reductase: serA|PHGDH (UJ101_00702), UJ101_01131.
2) 3-Phosphonooxypyruvate <=> O-Phospho-L-serine. O-Phospho-L-serine + 2-Oxoglutarate <=> 3-Phosphonooxypyruvate + L-Glutamate (R04173, EC 2.6.1.52). Catalysed by phosphoserine aminotransferase: serC|PSAT1 (UJ101_00703).
3) O-Phospho-L-serine <=> L-Serine. O-Phospho-L-serine + H2O <=> L-Serine + Orthophosphate (R00582, EC 3.1.3.3). Catalysed by phosphoserine phosphatase: UJ101_01350.

Reaction sequence 35:
1) Dimethylallyl diphosphate + Isopentenyl diphosphate <=> Geranyl diphosphate. Dimethylallyl diphosphate + Isopentenyl diphosphate <=> Diphosphate + Geranyl diphosphate (R01658, EC 2.5.1.1). Catalysed by geranylgeranyl diphosphate synthase, type II: idsA (UJ101_02643).
2) Geranyl diphosphate + Isopentenyl diphosphate <=> trans,trans-Farnesyl diphosphate. Geranyl diphosphate + Isopentenyl diphosphate <=> Diphosphate + trans,trans-Farnesyl diphosphate (R02003, EC 2.5.1.10). Catalysed by geranylgeranyl diphosphate synthase, type II: idsA.
3) trans,trans-Farnesyl diphosphate + Isopentenyl diphosphate <=> Geranylgeranyl diphosphate. trans,trans-Farnesyl diphosphate + Isopentenyl diphosphate <=> Diphosphate + Geranylgeranyl diphosphate (R02061, EC 2.5.1.29). Catalysed by geranylgeranyl diphosphate synthase, type II: idsA.

Reaction sequence 36:
1) Phosphatidylethanolamine <=> Phosphatidyl-N-methylethanolamine. S-Adenosyl-L-methionine + Phosphatidylethanolamine <=> S-Adenosyl-L-homocysteine + Phosphatidyl-N-methylethanolamine (R02056, EC 2.1.1.17). Catalysed by phosphatidylethanolamine/phosphatidyl-N-methylethanolamine N-methyltransferase: pmtA (UJ101_00588), UJ101_02178.
2) Phosphatidyl-N-methylethanolamine <=> Phosphatidyl-N-dimethylethanolamine. S-Adenosyl-L-methionine + Phosphatidyl-N-methylethanolamine <=> S-Adenosyl-L-homocysteine + Phosphatidyl-N-dimethylethanolamine (R03424, EC 2.1.1.71). Catalysed by phosphatidylethanolamine/phosphatidyl-N-methylethanolamine N-methyltransferase: pmtA, UJ101_02178.
3) Phosphatidyl-N-dimethylethanolamine <=> Phosphatidylcholine. S-Adenosyl-L-methionine + Phosphatidyl-N-dimethylethanolamine <=> S-Adenosyl-L-homocysteine + Phosphatidylcholine (R01320, EC 2.1.1.71). Catalysed by phosphatidylethanolamine/phosphatidyl-N-methylethanolamine N-methyltransferase: pmtA, UJ101_02178.

Reaction sequence 37:
1) Phosphatidate <=> CDP-diacylglycerol. CTP + Phosphatidate <=> Diphosphate + CDP-diacylglycerol (R01799, EC 2.7.7.41). Catalysed by phosphatidate cytidylyltransferase: CDS1|CDS2|cdsA (UJ101_01961).
2) CDP-diacylglycerol <=> Phosphatidylserine. CDP-diacylglycerol + L-Serine <=> CMP + Phosphatidylserine (R01800, EC 2.7.8.8). Catalysed by CDP-diacylglycerol---serine O-phosphatidyltransferase: CHO1|pssA (UJ101_02720).
3) Phosphatidylserine <=> Phosphatidylethanolamine. Phosphatidylserine <=> Phosphatidylethanolamine + CO2 (R02055, EC 4.1.1.65). Catalysed by phosphatidylserine decarboxylase: psd|PISD (UJ101_00763), UJ101_01962.

Reaction sequence 38 (genes listed for only part of it):
1) D-Glucose 1-phosphate <=> UDP-glucose. Reaction R00289. No gene is listed for this step.
2) UDP-glucose <=> Amylose. Reaction R00292. No gene is listed for this step.
3) From the substrate of step 1: D-Glucose 1-phosphate <=> ADP-glucose. ATP + D-Glucose 1-phosphate <=> Diphosphate + ADP-glucose (R00948, EC 2.7.7.27). Catalysed by glucose-1-phosphate adenylyltransferase: glgC (UJ101_00016).
4) ADP-glucose <=> Amylose. ADP-glucose + Amylose <=> ADP + Amylose (R02421, EC 2.4.1.21). Catalysed by starch synthase: glgA (UJ101_00017), UJ101_01614.
5) Amylose <=> Starch (R02110, EC 2.4.1.18). Catalysed by 1,4-alpha-glucan branching enzyme: glgB (UJ101_00496).

Reaction sequence 39:
1) D-Fructose 6-phosphate <=> D-Mannose 6-phosphate. D-Mannose 6-phosphate <=> D-Fructose 6-phosphate (R00772, EC 5.3.1.8). Catalysed by mannose-6-phosphate isomerase: manA|MPI (UJ101_00550).
2) D-Mannose 6-phosphate <=> D-Mannose 1-phosphate (R01818, EC 5.4.2.8). Catalysed by phosphomannomutase: manB (UJ101_00116).
3) D-Mannose 1-phosphate <=> GDP-mannose. GTP + D-Mannose 1-phosphate <=> Diphosphate + GDP-mannose (R00885, EC 2.7.7.13). Catalysed by mannose-1-phosphate guanylyltransferase: manC|cpsB (UJ101_02350).

Reaction sequence 40:
1) L-Serine <=> O-Acetyl-L-serine. L-Serine + Acetyl-CoA <=> O-Acetyl-L-serine + CoA (R00586, EC 2.3.1.30). Catalysed by serine O-acetyltransferase: UJ101_01799.
2) O-Acetyl-L-serine + Hydrogen sulfide <=> L-Cysteine. O-Acetyl-L-serine + Hydrogen sulfide <=> L-Cysteine + Acetate (R00897, EC 2.5.1.47). Catalysed by cysteine synthase: UJ101_01798.

Reaction sequence 41:
1) Acetyl-CoA <=> Acetyl phosphate. Acetyl-CoA + Orthophosphate <=> CoA + Acetyl phosphate (R00230, EC 2.3.1.8). Catalysed by phosphate acetyltransferase: UJ101_02085.
2) Acetyl phosphate <=> Acetate. ATP + Acetate <=> ADP + Acetyl phosphate (R00315, EC 2.7.2.1). Catalysed by acetate kinase: ackA (UJ101_02084).

Reaction sequence 42:
1) GDP-mannose <=> GDP-4-dehydro-6-deoxy-D-mannose. GDP-mannose <=> GDP-4-dehydro-6-deoxy-D-mannose + H2O (R00888, EC 4.2.1.47). Catalysed by GDPmannose 4,6-dehydratase: gmd|GMDS (UJ101_00544).
2) GDP-4-dehydro-6-deoxy-D-mannose <=> GDP-L-fucose. GDP-L-fucose + NADP+ <=> GDP-4-dehydro-6-deoxy-D-mannose + NADPH + H+ (R05692, EC 1.1.1.271). Catalysed by GDP-L-fucose synthase: TSTA3|fcl (UJ101_00543).

Reaction sequence 43:
1) GTP <=> Formamidopyrimidine nucleoside triphosphate. GTP + H2O <=> Formamidopyrimidine nucleoside triphosphate (R00428, EC 3.5.4.16). Catalysed by GTP cyclohydrolase IA: GCH1|folE (UJ101_01206).
2) Formamidopyrimidine nucleoside triphosphate <=> 2,5-Diaminopyrimidine nucleoside triphosphate. Formamidopyrimidine nucleoside triphosphate + H2O <=> 2,5-Diaminopyrimidine nucleoside triphosphate + Formate (R05046, EC 3.5.4.16). Catalysed by GTP cyclohydrolase IA: GCH1|folE.
3) 2,5-Diaminopyrimidine nucleoside triphosphate <=> 2,5-Diamino-6-(5'-triphosphoryl-3',4'-trihydroxy-2'-oxopentyl)-amino-4-oxopyrimidine (R05048, EC 3.5.4.16). Catalysed by GTP cyclohydrolase IA: GCH1|folE.

Name of this pathway: Metabolic pathways - Flavobacteriaceae bacterium UJ101
KEGG pathway fbu01100
